Exchange and demand reactions in Shewanella baltica OS678
Subsystem of KBase model GCF_000178875.2, a genome-scale metabolic model of Shewanella baltica OS678. It holds 79 reactions.

Boundary reactions, extracellular space, leaves the system: CO2; Succinate; Vitamin B12r; Fumarate; L-Arginine; Butyrate; L-Serine; Ornithine; Menaquinone 8; BET; L-Lysine; L-Aspartate; Salicin; L-Isoleucine; Ferrichrome; Dulcose; Sorbitol; D-Mannose; Hg2+; D-Mannitol; Sucrose; L-Lactate; Maltose; Nicotinamide ribonucleotide; ocdca; 2-Demethylmenaquinol 8; HYXN; L-Tyrosine; Uracil; Palmitate; L-Tryptophan; Ursin; Acetoacetate; Choline; L-Leucine; Spermidine; Formate; H2S2O3; Menaquinol 8; 4-Hydroxy-benzylalcohol; L-Glutamine; Fe(III)dicitrate; L-Valine; Cd2+; Cbl; Myristic acid; L-Glutamate; GLUM; PPi; Putrescine; Pb; N-Acetyl-D-glucosamine; Citrate; L-Proline; TRHL; Vitamin B12; D-Fructose; 2-Demethylmenaquinone 8.
Boundary reactions, extracellular space, both ways: Fe2+; Co2+; Zn2+; Mg; Mn2+; Cl-; fe3; D-Glucose; NH3; Na+; Phosphate; Ca2+; K+; O2; H+; H2O; Cu2+; Sulfate.
Boundary reactions, cytosol, leaves the system: glycogen(n-1); S-Adenosyl-4-methylthio-2-oxobutanoate; Biomass.